Pathway: Metabolic pathways - Nocardiopsis changdeensis (part 6 of 8)
KEGG pathway ncg01100
Organism: Nocardiopsis changdeensis (Prokaryotes > Bacteria > Actinomycetota > Nocardiopsis)
Genes are placed on KEGG's reference pathway by orthology. The organism may not use every step.
Only part of this genome's gene assignments is listed here.

## Further reactions
- Cadaverine <=> N-Hydroxycadaverine. Cadaverine + FADH2 + Oxygen <=> N-Hydroxycadaverine + FAD + H2O (R13598, EC 1.14.13.-). Catalysed by putrescine/cadaverine/1,3-diaminopropane N-hydroxylase: KGD84_12340.
- Malonyl-[acyl-carrier protein] + Hexadecanoyl-[acp] <=> 3-Oxostearoyl-[acp]. Hexadecanoyl-[acp] + Malonyl-[acyl-carrier protein] <=> 3-Oxostearoyl-[acp] + Acyl-carrier protein + CO2 (R07762, EC 2.3.1.179). Catalysed by 3-oxoacyl-[acyl-carrier-protein] synthase II: fabF.
- 3-Oxostearoyl-[acp] <=> (3R)-3-Hydroxyoctadecanoyl-[acyl-carrier protein]. 3-Oxostearoyl-[acp] + NADPH + H+ <=> (3R)-3-Hydroxyoctadecanoyl-[acyl-carrier protein] + NADP+ (R07763, EC 1.1.1.100). Catalysed by 3-oxoacyl-[acyl-carrier protein] reductase: KGD84_11305, KGD84_11685, KGD84_13570, KGD84_16375, KGD84_21020, KGD84_22060, fabG, KGD84_30280.
- Retinol <=> Retinal. Retinol + NAD+ <=> Retinal + NADH + H+ (R02124, EC 1.1.1.1). Catalysed by S-(hydroxymethyl)glutathione dehydrogenase / alcohol dehydrogenase: KGD84_07335, KGD84_16565; alcohol dehydrogenase, propanol-preferring: KGD84_19300, KGD84_22055.
- Malonyl-CoA <=> 3-Hydroxyhexadeca-4,6,8,10,12,14-hexaenoyl-[acp]. 8 Malonyl-CoA + 7 NADPH + 7 H+ + Acyl-carrier protein <=> 3-Hydroxyhexadeca-4,6,8,10,12,14-hexaenoyl-[acp] + 8 CoA + 8 CO2 + 6 H2O + 7 NADP+ (R11435). Catalysed by enediyne polyketide synthase: KGD84_11505.
- Acetoacetyl-CoA <=> Acetoacetate. ATP + Acetoacetate + CoA <=> AMP + Diphosphate + Acetoacetyl-CoA (R01357, EC 6.2.1.16). Catalysed by acetoacetyl-CoA synthetase: KGD84_08920.
- Acetoacetyl-CoA <=> (S)-3-Hydroxybutanoyl-CoA. (S)-3-Hydroxybutanoyl-CoA + NADP+ <=> Acetoacetyl-CoA + NADPH + H+ (R01976, EC 1.1.1.157). Catalysed by 3-hydroxybutyryl-CoA dehydrogenase: KGD84_13630, KGD84_25725.
- 3-Oxopropanoate <=> beta-Alanine. beta-Alanine + 2-Oxoglutarate <=> 3-Oxopropanoate + L-Glutamate (R00908, EC 2.6.1.19). Catalysed by 4-aminobutyrate aminotransferase: KGD84_06190, KGD84_31085; 4-aminobutyrate aminotransferase / (S)-3-amino-2-methylpropionate transaminase / 5-aminovalerate transaminase: gabT.
- Propanoyl-CoA <=> Propanoyl phosphate. Propanoyl-CoA + Orthophosphate <=> Propanoyl phosphate + CoA (R00921, EC 2.3.1.8). Catalysed by phosphate acetyltransferase: pta.
- Methylmalonate <=> (R)-Methylmalonyl-CoA. Methylmalonate + CoA + ATP <=> (R)-Methylmalonyl-CoA + AMP + Diphosphate (R03383, EC 6.2.1.-). Catalysed by malonyl-CoA/methylmalonyl-CoA synthetase: KGD84_17965.
- Propanoyl-CoA <=> 2-Methylacetoacetyl-CoA. Propanoyl-CoA + Acetyl-CoA <=> CoA + 2-Methylacetoacetyl-CoA (R00927, EC 2.3.1.16). Catalysed by acetyl-CoA acyltransferase: KGD84_03875, KGD84_11215, KGD84_13135.
- Propanoyl-CoA <=> Enzyme N6-(S-propyldihydrolipoyl)lysine. Propanoyl-CoA + Enzyme N6-(dihydrolipoyl)lysine <=> CoA + Enzyme N6-(S-propyldihydrolipoyl)lysine (R10998, EC 2.3.1.168). Catalysed by 2-oxoisovalerate dehydrogenase E2 component (dihydrolipoyl transacylase): KGD84_01415, KGD84_31945.
- 2,5-Dichloro-4-oxohex-2-enedioate <=> 2,5-Dichloro-carboxymethylenebut-2-en-4-olide. 2,5-Dichloro-carboxymethylenebut-2-en-4-olide + H2O <=> 2,5-Dichloro-4-oxohex-2-enedioate (R06835, EC 3.1.1.45). Catalysed by carboxymethylenebutenolidase: KGD84_29110.
- L-Glutamate <=> L-Glutamine. L-Glutamine + H2O <=> L-Glutamate + Ammonia (R00256, EC 3.5.1.2, 6.3.5.5). Catalysed by glutaminase: KGD84_29280; carbamoyl-phosphate synthase large subunit: KGD84_08565, carB; carbamoyl-phosphate synthase small subunit: carA; phosphoribosylformylglycinamidine synthase subunit PurQ / glutaminase: purQ.
- L-Glutamate <=> D-Glutamate (R00260, EC 5.1.1.3). Catalysed by glutamate racemase: KGD84_08280.
- 2-Oxoglutarate <=> L-Glutamate. 2 L-Glutamate + NADP+ <=> L-Glutamine + 2-Oxoglutarate + NADPH + H+ (R00114, EC 1.4.1.13). Catalysed by glutamate synthase (NADPH) large chain: gltB; glutamate synthase (NADPH) small chain: KGD84_22675.
- L-Glutamate <=> (S)-1-Pyrroline-5-carboxylate. (S)-1-Pyrroline-5-carboxylate + NAD+ + 2 H2O <=> L-Glutamate + NADH + H+ (R00707, EC 1.2.1.88). Catalysed by 1-pyrroline-5-carboxylate dehydrogenase: pruA.
- 2-Oxoglutarate <=> L-Glutamate. L-Glutamate + NAD+ + H2O <=> 2-Oxoglutarate + Ammonia + NADH + H+ (R00243, EC 1.4.1.2). Catalysed by glutamate dehydrogenase: KGD84_05875.
- Glyoxylate <=> 2-Hydroxy-3-oxopropanoate. 2 Glyoxylate <=> 2-Hydroxy-3-oxopropanoate + CO2 (R00013, EC 4.1.1.47). Catalysed by tartronate-semialdehyde synthase: gcl (KGD84_23750).
- (4R)-4-Hydroxy-2-oxoglutarate <=> L-erythro-4-Hydroxyglutamate. L-erythro-4-Hydroxyglutamate + 2-Oxoglutarate <=> (4R)-4-Hydroxy-2-oxoglutarate + L-Glutamate (R05052, EC 2.6.1.1). Catalysed by aspartate aminotransferase: KGD84_24370, KGD84_28240.
- L-erythro-4-Hydroxyglutamate <=> L-1-Pyrroline-3-hydroxy-5-carboxylate. L-1-Pyrroline-3-hydroxy-5-carboxylate + NAD+ + 2 H2O <=> L-erythro-4-Hydroxyglutamate + NADH + H+ (R04444, EC 1.2.1.88). Catalysed by 1-pyrroline-5-carboxylate dehydrogenase: pruA.
- L-erythro-4-Hydroxyglutamate <=> L-1-Pyrroline-3-hydroxy-5-carboxylate. L-1-Pyrroline-3-hydroxy-5-carboxylate + NADP+ + 2 H2O <=> L-erythro-4-Hydroxyglutamate + NADPH + H+ (R04445, EC 1.2.1.88). Catalysed by 1-pyrroline-5-carboxylate dehydrogenase: pruA.
- L-erythro-4-Hydroxyglutamate <=> L-4-Hydroxyglutamate semialdehyde. L-erythro-4-Hydroxyglutamate + NADH + H+ <=> L-4-Hydroxyglutamate semialdehyde + NAD+ + H2O (R05051, EC 1.2.1.88). Catalysed by 1-pyrroline-5-carboxylate dehydrogenase: pruA.
- Glyoxylate <=> Glycolate. Glycolate + Acceptor <=> Glyoxylate + Reduced acceptor (R00476, EC 1.1.99.14). Catalysed by glycolate dehydrogenase FAD-linked subunit: KGD84_15005, KGD84_23955; glycolate dehydrogenase FAD-binding subunit: KGD84_23960; glycolate dehydrogenase iron-sulfur subunit: KGD84_23965.
- L-Serine + Glyoxylate <=> Glycine + Hydroxypyruvate. L-Serine + Pyruvate <=> Hydroxypyruvate + L-Alanine (R00585, EC 2.6.1.51). Catalysed by alanine-glyoxylate transaminase / serine-glyoxylate transaminase / serine-pyruvate transaminase: KGD84_17040.
- Pyridoxine <=> Pyridoxine phosphate. ATP + Pyridoxine <=> ADP + Pyridoxine phosphate (R01909, EC 2.7.1.35). Catalysed by pyridoxine kinase: thiD (KGD84_28950).
- Hydroxypyruvate <=> 2-Hydroxy-3-oxopropanoate (R01394, EC 5.3.1.22). Catalysed by hydroxypyruvate isomerase: KGD84_23760.
- Glycine <=> L-Threonine. L-Threonine <=> Glycine + Acetaldehyde (R00751, EC 4.1.2.48). Catalysed by threonine aldolase: KGD84_06285.
- (S)-Lactate <=> Acetate. (S)-Lactate + Oxygen <=> Acetate + CO2 + H2O (R00319, EC 1.13.12.4). Catalysed by lactate 2-monooxygenase: KGD84_14930.
- Acetate <=> Acetyl adenylate. ATP + Acetate <=> Diphosphate + Acetyl adenylate (R00316, EC 6.2.1.1). Catalysed by acetyl-CoA synthetase: acs, KGD84_16290, KGD84_25295.
- Acetyl adenylate <=> Acetyl-CoA. Acetyl adenylate + CoA <=> AMP + Acetyl-CoA (R00236, EC 6.2.1.1). Catalysed by acetyl-CoA synthetase: acs, KGD84_16290, KGD84_25295.
- Acetaldehyde <=> Acetate. Acetaldehyde + NAD+ + H2O <=> Acetate + NADH + H+ (R00710, EC 1.2.1.3). Catalysed by aldehyde dehydrogenase (NAD+): KGD84_07865, KGD84_08940, KGD84_13225, KGD84_14650.
- Acetaldehyde <=> Acetate. Acetaldehyde + NADP+ + H2O <=> Acetate + NADPH + H+ (R00711, EC 1.2.1.-). Catalysed by aldehyde dehydrogenase: KGD84_29050.
- Acetyl phosphate <=> Acetate. Acetyl phosphate + H2O <=> Acetate + Orthophosphate (R00317, EC 3.6.1.7). Catalysed by acylphosphatase: KGD84_26465.
- Pyruvate <=> L-Cysteine. L-Cysteine + H2O <=> Hydrogen sulfide + Pyruvate + Ammonia (R00782, EC 4.4.1.13, 4.4.1.28). Catalysed by cysteine-S-conjugate beta-lyase: KGD84_18305; L-cysteine desulfidase: KGD84_08480.
- L-Cystine <=> Thiocysteine. L-Cystine + H2O <=> Pyruvate + Ammonia + Thiocysteine (R02408, EC 4.4.1.13). Catalysed by cysteine-S-conjugate beta-lyase: KGD84_18305.
- L-Cysteate <=> 3-Sulfopyruvate. L-Cysteate + 2-Oxoglutarate <=> 3-Sulfopyruvate + L-Glutamate (R02433, EC 2.6.1.1). Catalysed by aspartate aminotransferase: KGD84_24370, KGD84_28240.
- D-Alanine <=> D-Alanyl-D-alanine. ATP + 2 D-Alanine <=> ADP + Orthophosphate + D-Alanyl-D-alanine (R01150, EC 6.3.2.4). Catalysed by D-alanine-D-alanine ligase: KGD84_16520, KGD84_26565.
- Pyruvate <=> Mercaptopyruvate. Mercaptopyruvate + Thioredoxin <=> Hydrogen sulfide + Pyruvate + Thioredoxin disulfide (R03105, EC 2.8.1.2). Catalysed by thiosulfate/3-mercaptopyruvate sulfurtransferase: KGD84_02905, KGD84_27825.
- Pyruvate <=> Acetate. Pyruvate + Ubiquinone + H2O <=> Acetate + Ubiquinol + CO2 (R03145, EC 1.2.5.1). Catalysed by pyruvate dehydrogenase (quinone): KGD84_17255, KGD84_31440.
- 3-Sulfinylpyruvate <=> 3-Sulfino-L-alanine. 3-Sulfino-L-alanine + 2-Oxoglutarate <=> 3-Sulfinylpyruvate + L-Glutamate (R02619, EC 2.6.1.1). Catalysed by aspartate aminotransferase: KGD84_24370, KGD84_28240.
- 3-Sulfino-L-alanine <=> Sulfur dioxide. 3-Sulfino-L-alanine <=> L-Alanine + Sulfur dioxide (R00863, EC 4.1.1.12). Catalysed by aspartate 4-decarboxylase: KGD84_08590.
- L-Cysteine + [Enzyme]-cysteine <=> [Enzyme]-S-sulfanylcysteine. [Enzyme]-cysteine + L-Cysteine <=> [Enzyme]-S-sulfanylcysteine + L-Alanine (R07460, EC 2.8.1.7). Catalysed by cysteine desulfurase: KGD84_05555.
- Mercaptopyruvate <=> L-Cysteine. L-Cysteine + 2-Oxoglutarate <=> Mercaptopyruvate + Glutamate (R00896, EC 2.6.1.1). Catalysed by aspartate aminotransferase: KGD84_24370, KGD84_28240.
- Phosphoenolpyruvate <=> Pyruvate. Nucleoside triphosphate + Pyruvate <=> NDP + Phosphoenolpyruvate (R02320, EC 2.7.1.40). Catalysed by pyruvate kinase: pyk.
- Phosphoenolpyruvate <=> Enolpyruvoyl-2-diphospho-5'-guanosine. Phosphoenolpyruvate + GTP <=> Enolpyruvoyl-2-diphospho-5'-guanosine + Diphosphate (R12646, EC 2.7.7.105). Catalysed by 2-phospho-L-lactate/phosphoenolpyruvate guanylyltransferase: cofC.
- Enolpyruvoyl-2-diphospho-5'-guanosine <=> Dehydro coenzyme F420-0. Enolpyruvoyl-2-diphospho-5'-guanosine + 7,8-Didemethyl-8-hydroxy-5-deazariboflavin <=> GMP + Dehydro coenzyme F420-0 (R12648, EC 2.7.8.28). Catalysed by LPPG:FO 2-phospho-L-lactate transferase: KGD84_05650.
- Dehydro coenzyme F420-0 <=> Coenzyme F420-0. Coenzyme F420-0 + FMN <=> Dehydro coenzyme F420-0 + Reduced FMN (R12720, EC 1.3.8.17). Catalysed by dehydro coenzyme F420 reductase / coenzyme F420-0:L-glutamate ligase / coenzyme F420-1:gamma-L-glutamate ligase: KGD84_05645.
- Oxaloacetate <=> L-Aspartate. L-Aspartate + H2O + Oxygen <=> Oxaloacetate + Ammonia + Hydrogen peroxide (R00357, EC 1.4.3.16). Catalysed by L-aspartate oxidase: KGD84_28715.
- 2-Oxoglutarate <=> Succinyl-CoA. 2-Oxoglutarate + CoA + NAD+ <=> Succinyl-CoA + CO2 + NADH + H+ (R08549, EC 1.2.1.105). Catalysed by dihydrolipoyl dehydrogenase: lpdA; multifunctional 2-oxoglutarate metabolism enzyme: KGD84_06125.
- D-Glutamate <=> D-Glutamine. D-Glutamine + H2O <=> D-Glutamate + Ammonia (R01579, EC 3.5.1.2). Catalysed by glutaminase: KGD84_29280; phosphoribosylformylglycinamidine synthase subunit PurQ / glutaminase: purQ.
- Succinate semialdehyde <=> 2,4-Dihydroxyhept-2-enedioate. Succinate semialdehyde + Pyruvate <=> 2,4-Dihydroxyhept-2-enedioate (R01647, EC 4.1.2.52). Catalysed by 4-hydroxy-2-oxoheptanedioate aldolase: KGD84_19935.
- 2-Hydroxy-6-oxoocta-2,4,7-trienoate <=> 3-Vinylcatechol. 3-Vinylcatechol + Oxygen <=> 2-Hydroxy-6-oxoocta-2,4,7-trienoate (R05404, EC 1.13.11.2). Catalysed by catechol 2,3-dioxygenase: KGD84_19450.
- 2-Methylpropanoyl-CoA <=> 2-Methylprop-2-enoyl-CoA. 2-Methylpropanoyl-CoA + Acceptor <=> 2-Methylprop-2-enoyl-CoA + Reduced acceptor (R02661, EC 1.3.8.5, 1.3.8.7). Catalysed by acyl-CoA dehydrogenase: KGD84_08685, KGD84_10740, KGD84_14065; short-chain 2-methylacyl-CoA dehydrogenase: KGD84_08870.
- 2-Methylprop-2-enoyl-CoA <=> (S)-3-Hydroxyisobutyryl-CoA. 2-Methylprop-2-enoyl-CoA + H2O <=> (S)-3-Hydroxyisobutyryl-CoA (R04224, EC 4.2.1.17). Catalysed by enoyl-CoA hydratase: KGD84_26260.
- (S)-3-Hydroxyisobutyrate <=> (S)-Methylmalonate semialdehyde. (S)-3-Hydroxyisobutyrate + NAD+ <=> (S)-Methylmalonate semialdehyde + NADH + H+ (R05066, EC 1.1.1.31). Catalysed by 3-hydroxyisobutyrate dehydrogenase: KGD84_22250.
- (S)-Methylmalonate semialdehyde <=> Propanoyl-CoA. (S)-Methylmalonate semialdehyde + CoA + NAD+ <=> Propanoyl-CoA + CO2 + NADH + H+ (R00935, EC 1.2.1.27). Catalysed by malonate-semialdehyde dehydrogenase (acetylating) / methylmalonate-semialdehyde dehydrogenase: KGD84_06185.
- (S)-Methylmalonate semialdehyde <=> Methylmalonate. (S)-Methylmalonate semialdehyde + NAD+ + H2O <=> Methylmalonate + NADH + H+ (R03869, EC 1.2.1.3). Catalysed by aldehyde dehydrogenase (NAD+): KGD84_07865, KGD84_08940, KGD84_13225, KGD84_14650.
- (S)-Methylmalonate semialdehyde <=> L-3-Aminoisobutanoate. L-3-Aminoisobutanoate + 2-Oxoglutarate <=> (S)-Methylmalonate semialdehyde + L-Glutamate (R04188, EC 2.6.1.22). Catalysed by 4-aminobutyrate aminotransferase / (S)-3-amino-2-methylpropionate transaminase / 5-aminovalerate transaminase: gabT.
- 2-Methylpropanoyl-CoA <=> [Dihydrolipoyllysine-residue (2-methylpropanoyl)transferase] S-(2-methylpropanoyl)dihydrolipoyllysine. 2-Methylpropanoyl-CoA + Enzyme N6-(dihydrolipoyl)lysine <=> CoA + [Dihydrolipoyllysine-residue (2-methylpropanoyl)transferase] S-(2-methylpropanoyl)dihydrolipoyllysine (R02662, EC 2.3.1.168). Catalysed by 2-oxoisovalerate dehydrogenase E2 component (dihydrolipoyl transacylase): KGD84_01415, KGD84_31945.
- D-Phenylalanine <=> Phenylpyruvate. D-Phenylalanine + H2O + Quinone <=> Phenylpyruvate + Ammonia + Hydroquinone (R01374, EC 1.4.5.1). Catalysed by D-amino-acid dehydrogenase: KGD84_23290.
- 2-Phenylacetamide <=> Phenylacetic acid. 2-Phenylacetamide + H2O <=> Phenylacetic acid + Ammonia (R02540, EC 3.5.1.4). Catalysed by amidase: KGD84_00315, KGD84_07835, KGD84_15400.
- L-Phenylalanine <=> 2-Phenylacetamide. L-Phenylalanine + Oxygen <=> 2-Phenylacetamide + CO2 (R00698, EC 1.11.1.21). Catalysed by catalase-peroxidase: katG (KGD84_07210).
- Novobiocic acid <=> Demethyldecarbamoylnovobiocin. Novobiocic acid + dTDP-5-dimethyl-L-lyxose <=> Demethyldecarbamoylnovobiocin + dTDP (R06770, EC 2.4.1.302). Catalysed by L-demethylnoviosyl transferase: KGD84_13355.
- Mandelonitrile <=> Prunasin. Prunasin + H2O <=> Mandelonitrile + D-Glucose (R02558, EC 3.2.1.21). Catalysed by beta-glucosidase: KGD84_02425, KGD84_07255, KGD84_17095, KGD84_27080; beta-glucosidase: KGD84_09060, KGD84_12545, KGD84_23385.
- Prunasin <=> Amygdalin. Prunasin + D-Glucose <=> Amygdalin + H2O (R02985, EC 3.2.1.21). Catalysed by beta-glucosidase: KGD84_02425, KGD84_07255, KGD84_17095, KGD84_27080; beta-glucosidase: KGD84_09060, KGD84_12545, KGD84_23385.
- Quercetin <=> Isoquercitrin. Isoquercitrin + H2O <=> Quercetin + beta-D-Glucose (R13065, EC 3.2.1.21). Catalysed by beta-glucosidase: KGD84_02425, KGD84_07255, KGD84_17095, KGD84_27080; beta-glucosidase: KGD84_09060, KGD84_12545, KGD84_23385.
- 4-Coumaryl alcohol <=> p-Hydroxyphenyl lignin (R04007, EC 1.11.1.21). Catalysed by catalase-peroxidase: katG.
- Coniferyl alcohol <=> Guaiacyl lignin (R02596, EC 1.11.1.21). Catalysed by catalase-peroxidase: katG.
- Sinapyl alcohol <=> Syringyl lignin (R03919, EC 1.11.1.21). Catalysed by catalase-peroxidase: katG.
- Itaconate <=> Itaconyl-CoA. ATP + Itaconate + CoA <=> ADP + Orthophosphate + Itaconyl-CoA (R02404, EC 6.2.1.5). Catalysed by succinyl-CoA synthetase alpha subunit: sucD; succinyl-CoA synthetase beta subunit: sucC.
- 2-Deoxy-5-keto-D-gluconic acid 6-phosphate <=> 2-Deoxy-5-keto-D-gluconic acid. 2-Deoxy-5-keto-D-gluconic acid + ATP <=> 2-Deoxy-5-keto-D-gluconic acid 6-phosphate + ADP (R05661, EC 2.7.1.92). Catalysed by 5-dehydro-2-deoxygluconokinase: iolC (KGD84_18255).
- D-Fructose 6-phosphate <=> D-Fructose 1,6-bisphosphate. Diphosphate + D-Fructose 6-phosphate <=> Orthophosphate + D-Fructose 1,6-bisphosphate (R00764, EC 2.7.1.90). Catalysed by ATP-dependent phosphofructokinase / diphosphate-dependent phosphofructokinase: KGD84_09570.
- D-Ribulose 5-phosphate <=> D-Ribitol 5-phosphate. D-Ribitol 5-phosphate + NADP+ <=> D-Ribulose 5-phosphate + NADPH + H+ (R01525, EC 1.1.1.405). Catalysed by ribitol-5-phosphate 2-dehydrogenase (NADP+) / D-ribitol-5-phosphate cytidylyltransferase: KGD84_27880, KGD84_27890.
- D-Ribulose 5-phosphate <=> D-Ribulose. ATP + D-Ribulose <=> ADP + D-Ribulose 5-phosphate (R01526, EC 2.7.1.16). Catalysed by L-ribulokinase: araB (KGD84_21865).
- GTP <=> Guanosine 3'-diphosphate 5'-triphosphate. ATP + GTP <=> AMP + Guanosine 3'-diphosphate 5'-triphosphate (R00429, EC 2.7.6.5). Catalysed by GTP diphosphokinase / guanosine-3',5'-bis(diphosphate) 3'-diphosphatase: KGD84_23235, KGD84_26240.
- Guanosine 3'-diphosphate 5'-triphosphate <=> Guanosine 3',5'-bis(diphosphate). Guanosine 3'-diphosphate 5'-triphosphate + H2O <=> Guanosine 3',5'-bis(diphosphate) + Orthophosphate (R03409, EC 3.6.1.11, 3.6.1.40). Catalysed by exopolyphosphatase / guanosine-5'-triphosphate,3'-diphosphate pyrophosphatase: KGD84_27385.
- Guanosine 3',5'-bis(diphosphate) <=> GDP. Guanosine 3',5'-bis(diphosphate) + H2O <=> GDP + Diphosphate (R00336, EC 3.1.7.2). Catalysed by GTP diphosphokinase / guanosine-3',5'-bis(diphosphate) 3'-diphosphatase: KGD84_23235, KGD84_26240.
- GDP <=> GTP. GTP + Pyruvate <=> GDP + Phosphoenolpyruvate (R00430, EC 2.7.1.40). Catalysed by pyruvate kinase: pyk.
- GTP <=> 3',5'-Cyclic GMP. GTP <=> 3',5'-Cyclic GMP + Diphosphate (R00434, EC 4.6.1.1). Catalysed by adenylate cyclase: KGD84_04855; adenylate cyclase, class 2: KGD84_02465, KGD84_14345, cyaB (KGD84_20180).
- Guanine <=> GMP. GMP + Diphosphate <=> Guanine + 5-Phospho-alpha-D-ribose 1-diphosphate (R01229, EC 2.4.2.8). Catalysed by hypoxanthine phosphoribosyltransferase: hpt (KGD84_28785).
- Xanthine <=> Xanthosine 5'-phosphate. Xanthosine 5'-phosphate + Diphosphate <=> Xanthine + 5-Phospho-alpha-D-ribose 1-diphosphate (R02142, EC 2.4.2.8). Catalysed by hypoxanthine phosphoribosyltransferase: hpt.
- Xanthosine 5'-phosphate <=> Xanthosine. Xanthosine 5'-phosphate + H2O <=> Xanthosine + Orthophosphate (R02719, EC 3.1.3.5). Catalysed by 5'-nucleotidase: KGD84_11790; 5'-nucleotidase / UDP-sugar diphosphatase: KGD84_05240.
- Xanthosine <=> Xanthine. Xanthosine + Orthophosphate <=> Xanthine + alpha-D-Ribose 1-phosphate (R02297, EC 2.4.2.1). Catalysed by purine-nucleoside phosphorylase: KGD84_04790, KGD84_08955.
- dGTP <=> dGMP. dGTP + H2O <=> dGMP + Diphosphate (R01855, EC 3.6.1.-). Catalysed by XTP/dITP diphosphohydrolase: rdgB (KGD84_25530).
- dGTP <=> Deoxyguanosine. dGTP + H2O <=> Deoxyguanosine + Triphosphate (R01856, EC 3.1.5.1). Catalysed by dGTPase: KGD84_23625.
- Deoxyguanosine <=> dGMP. dGMP + H2O <=> Deoxyguanosine + Orthophosphate (R01968, EC 3.1.3.5). Catalysed by 5'-nucleotidase: KGD84_11790; 5'-nucleotidase / UDP-sugar diphosphatase: KGD84_05240.
- Deoxyguanosine <=> Guanine. Deoxyguanosine + Orthophosphate <=> Guanine + 2-Deoxy-D-ribose 1-phosphate (R01969, EC 2.4.2.1). Catalysed by purine-nucleoside phosphorylase: KGD84_04790, KGD84_08955.
- Tetrahydrofolate <=> 10-Formyltetrahydrofolate. 10-Formyltetrahydrofolate + H2O <=> Formate + Tetrahydrofolate (R00944, EC 3.5.1.10). Catalysed by formyltetrahydrofolate deformylase: purU (KGD84_25380).
- Folinic acid <=> 5,10-Methenyltetrahydrofolate. ATP + Folinic acid + H+ <=> ADP + Orthophosphate + 5,10-Methenyltetrahydrofolate (R02301, EC 6.3.3.2). Catalysed by 5-formyltetrahydrofolate cyclo-ligase: KGD84_04195, KGD84_07475.
- Tetrahydrofolate <=> 10-Formyltetrahydrofolate. L-Methionyl-tRNA + 10-Formyltetrahydrofolate <=> Tetrahydrofolate + N-Formylmethionyl-tRNA (R03940, EC 2.1.2.9). Catalysed by methionyl-tRNA formyltransferase: fmt (KGD84_23180).
- Tetrahydrofolate <=> 5,10-Methenyltetrahydrofolate. 5'-Phosphoribosylglycinamide + 5,10-Methenyltetrahydrofolate + H2O <=> 5'-Phosphoribosyl-N-formylglycinamide + Tetrahydrofolate (R04326, EC 2.1.2.2). Catalysed by phosphoribosylglycinamide formyltransferase 1: KGD84_04725.
- L-Methionine <=> Methanethiol. O-Acetyl-L-homoserine + Methanethiol <=> L-Methionine + Acetate (R00651, EC 2.5.1.49). Catalysed by O-acetylhomoserine (thiol)-lyase: KGD84_21815.
- Thiosulfate <=> Sulfite. Thiosulfate + Cyanide ion <=> Sulfite + Thiocyanate (R01931, EC 2.8.1.1). Catalysed by thiosulfate/3-mercaptopyruvate sulfurtransferase: KGD84_02905, KGD84_27825.
- Adenylyl sulfate <=> P1,P4-Bis(5'-adenosyl)tetraphosphate. Adenylyl sulfate + ATP <=> Sulfate + P1,P4-Bis(5'-adenosyl)tetraphosphate (R01618, EC 2.7.7.53). Catalysed by ATP adenylyltransferase: KGD84_23335.
- AMP <=> Adenosine. ATP + Adenosine <=> ADP + AMP (R00185, EC 2.7.1.20). Catalysed by adenosine kinase: KGD84_09410.
- Adenosine <=> Adenine. Adenosine + Orthophosphate <=> Adenine + alpha-D-Ribose 1-phosphate (R01561, EC 2.4.2.1). Catalysed by purine-nucleoside phosphorylase: KGD84_04790, KGD84_08955; purine-nucleoside/S-methyl-5'-thioadenosine phosphorylase / adenosine deaminase: pgeF.
- AMP <=> Adenine. AMP + Diphosphate <=> Adenine + 5-Phospho-alpha-D-ribose 1-diphosphate (R00190, EC 2.4.2.7). Catalysed by adenine phosphoribosyltransferase: KGD84_23240.
- P1,P4-Bis(5'-adenosyl)tetraphosphate <=> ADP. ADP + ATP <=> Orthophosphate + P1,P4-Bis(5'-adenosyl)tetraphosphate (R00126, EC 2.7.7.53). Catalysed by ATP adenylyltransferase: KGD84_23335.
- ATP <=> 3',5'-Cyclic AMP. ATP <=> 3',5'-Cyclic AMP + Diphosphate (R00089, EC 4.6.1.1). Catalysed by adenylate cyclase: KGD84_04855; adenylate cyclase, class 2: KGD84_02465, KGD84_14345, cyaB.
- 3',5'-Cyclic AMP <=> AMP. 3',5'-Cyclic AMP + H2O <=> AMP (R00191, EC 3.1.4.53). Catalysed by 3',5'-cyclic-AMP phosphodiesterase: KGD84_16015, KGD84_29650.
- dATP <=> dADP. dATP + Pyruvate <=> dADP + Phosphoenolpyruvate (R01138, EC 2.7.1.40). Catalysed by pyruvate kinase: pyk.
- dADP <=> dAMP. ATP + dAMP <=> ADP + dADP (R01547, EC 2.7.4.3). Catalysed by adenylate kinase: KGD84_28050.
- dAMP <=> Deoxyadenosine. dAMP + H2O <=> Deoxyadenosine + Orthophosphate (R02088, EC 3.1.3.5). Catalysed by 5'-nucleotidase: KGD84_11790; 5'-nucleotidase / UDP-sugar diphosphatase: KGD84_05240.
- Deoxyadenosine <=> Deoxyinosine. Deoxyadenosine + H2O <=> Deoxyinosine + Ammonia (R02556, EC 3.5.4.4). Catalysed by adenosine deaminase: KGD84_04780, KGD84_19795, KGD84_28245.
- Deoxyadenosine <=> Adenine. Deoxyadenosine + Orthophosphate <=> Adenine + 2-Deoxy-D-ribose 1-phosphate (R02557, EC 2.4.2.1). Catalysed by purine-nucleoside phosphorylase: KGD84_04790, KGD84_08955.
- Methanesulfonic acid <=> Sulfite. Methanesulfonic acid + Reduced FMN + Oxygen <=> FMN + Sulfite + H2O + Formaldehyde (R10206, EC 1.14.14.34, 1.14.14.5). Catalysed by FMN reductase: KGD84_05970, KGD84_13715, KGD84_21750; alkanesulfonate monooxygenase: KGD84_21640, KGD84_21645.
- L-Methionine <=> Methanethiol. L-Methionine + H2O <=> Methanethiol + Ammonia + 2-Oxobutanoate (R00654, EC 4.4.1.11). Catalysed by methionine-gamma-lyase: KGD84_26570.
- Cob(I)yrinate a,c diamide <=> Adenosyl cobyrinate a,c diamide. Cob(I)yrinate a,c diamide + ATP <=> Adenosyl cobyrinate a,c diamide + Triphosphate (R05220, EC 2.5.1.17). Catalysed by cob(I)alamin adenosyltransferase: KGD84_25770; cob(I)alamin adenosyltransferase: cobO.
- 1-(5'-Phosphoribosyl)-5-amino-4-imidazolecarboxamide <=> 5-Amino-4-imidazolecarboxyamide. 1-(5'-Phosphoribosyl)-5-amino-4-imidazolecarboxamide + Diphosphate <=> 5-Amino-4-imidazolecarboxyamide + 5-Phospho-alpha-D-ribose 1-diphosphate (R04378, EC 2.4.2.7). Catalysed by adenine phosphoribosyltransferase: KGD84_23240.
- Hypoxanthine <=> Adenine. Adenine + H2O <=> Hypoxanthine + Ammonia (R01244, EC 3.5.4.2). Catalysed by adenine deaminase: KGD84_14845.
- Hypoxanthine <=> Deoxyinosine. Deoxyinosine + Orthophosphate <=> Hypoxanthine + 2-Deoxy-D-ribose 1-phosphate (R02748, EC 2.4.2.1). Catalysed by purine-nucleoside phosphorylase: KGD84_04790, KGD84_08955.
- IMP <=> Hypoxanthine. IMP + Diphosphate <=> Hypoxanthine + 5-Phospho-alpha-D-ribose 1-diphosphate (R01132, EC 2.4.2.8). Catalysed by hypoxanthine phosphoribosyltransferase: hpt.
- IMP <=> GMP. IMP + Ammonia + NADP+ <=> GMP + NADPH + H+ (R01134, EC 1.7.1.7). Catalysed by GMP reductase: KGD84_26070.
- Dimethylallyl diphosphate <=> tRNA containing 6-isopentenyladenosine. Dimethylallyl diphosphate + tRNA adenine <=> Diphosphate + tRNA containing 6-isopentenyladenosine (R01122, EC 2.5.1.75). Catalysed by tRNA dimethylallyltransferase: miaA (KGD84_23975).
- 3-Methyl-2-oxobutanoic acid <=> [Dihydrolipoyllysine-residue (2-methylpropanoyl)transferase] S-(2-methylpropanoyl)dihydrolipoyllysine. 3-Methyl-2-oxobutanoic acid + Enzyme N6-(lipoyl)lysine <=> [Dihydrolipoyllysine-residue (2-methylpropanoyl)transferase] S-(2-methylpropanoyl)dihydrolipoyllysine + CO2 (R01701, EC 1.2.4.4). Catalysed by 2-oxoisovalerate dehydrogenase E1 component subunit alpha: pdhA, KGD84_08970; 2-oxoisovalerate dehydrogenase E1 component subunit beta: KGD84_01410, KGD84_08975, KGD84_31940.
- 2-Oxobutanoate <=> 2-(alpha-Hydroxypropyl)thiamine diphosphate. 2-Oxobutanoate + Thiamin diphosphate <=> 2-(alpha-Hydroxypropyl)thiamine diphosphate + CO2 (R10996, EC 1.2.4.4). Catalysed by 2-oxoisovalerate dehydrogenase E1 component subunit alpha: pdhA, KGD84_08970; 2-oxoisovalerate dehydrogenase E1 component subunit beta: KGD84_01410, KGD84_08975, KGD84_31940.
- 2-(alpha-Hydroxypropyl)thiamine diphosphate <=> Enzyme N6-(S-propyldihydrolipoyl)lysine. 2-(alpha-Hydroxypropyl)thiamine diphosphate + Enzyme N6-(lipoyl)lysine <=> Enzyme N6-(S-propyldihydrolipoyl)lysine + Thiamin diphosphate (R10997, EC 1.2.4.4). Catalysed by 2-oxoisovalerate dehydrogenase E1 component subunit alpha: pdhA, KGD84_08970; 2-oxoisovalerate dehydrogenase E1 component subunit beta: KGD84_01410, KGD84_08975, KGD84_31940.
- (S)-3-Methyl-2-oxopentanoic acid <=> [Dihydrolipoyllysine-residue (2-methylpropanoyl)transferase] S-(2-methylbutanoyl)dihydrolipoyllysine. (S)-3-Methyl-2-oxopentanoic acid + Enzyme N6-(lipoyl)lysine <=> [Dihydrolipoyllysine-residue (2-methylpropanoyl)transferase] S-(2-methylbutanoyl)dihydrolipoyllysine + CO2 (R04225, EC 1.2.4.4). Catalysed by 2-oxoisovalerate dehydrogenase E1 component subunit alpha: pdhA, KGD84_08970; 2-oxoisovalerate dehydrogenase E1 component subunit beta: KGD84_01410, KGD84_08975, KGD84_31940.
- (S)-2-Methylbutanoyl-CoA <=> [Dihydrolipoyllysine-residue (2-methylpropanoyl)transferase] S-(2-methylbutanoyl)dihydrolipoyllysine. (S)-2-Methylbutanoyl-CoA + Enzyme N6-(dihydrolipoyl)lysine <=> CoA + [Dihydrolipoyllysine-residue (2-methylpropanoyl)transferase] S-(2-methylbutanoyl)dihydrolipoyllysine (R03174, EC 2.3.1.168). Catalysed by 2-oxoisovalerate dehydrogenase E2 component (dihydrolipoyl transacylase): KGD84_01415, KGD84_31945.
- alpha-D-Glucose <=> D-Fructose (R00878, EC 5.3.1.5). Catalysed by xylose isomerase: xylA (KGD84_02380).
- D-Fructose <=> D-Fructose 6-phosphate. ATP + D-Fructose <=> ADP + D-Fructose 6-phosphate (R00760, EC 2.7.1.4). Catalysed by fructokinase: KGD84_30600.
- D-Fructose 1-phosphate <=> Glycerone phosphate. D-Fructose 1-phosphate <=> Glycerone phosphate + D-Glyceraldehyde (R02568, EC 4.1.2.13). Catalysed by fructose-bisphosphate aldolase, class II: fbaA.
- D-Fructose 1-phosphate <=> D-Fructose 1,6-bisphosphate. ATP + D-Fructose 1-phosphate <=> ADP + D-Fructose 1,6-bisphosphate (R13203, EC 2.7.1.56). Catalysed by 1-phosphofructokinase: KGD84_03290.
- alpha-D-Glucose <=> beta-D-Glucose (R01602, EC 5.1.3.3). Catalysed by aldose 1-epimerase: KGD84_23130.
- beta-D-Glucose <=> beta-D-Glucose 6-phosphate. ATP + beta-D-Glucose <=> ADP + beta-D-Glucose 6-phosphate (R01600, EC 2.7.1.2). Catalysed by glucokinase: KGD84_09525, KGD84_27980.
- beta-D-Glucose <=> beta-D-Glucose 6-phosphate. Polyphosphate + beta-D-Glucose <=> Polyphosphate + beta-D-Glucose 6-phosphate (R02187, EC 2.7.1.63). Catalysed by polyphosphate glucokinase: KGD84_21035.
- alpha-D-Glucose <=> Dextrin. Dextrin + H2O <=> D-Glucose + Dextrin (R01791, EC 3.2.1.10). Catalysed by oligo-1,6-glucosidase: KGD84_10690.
- alpha-D-Glucose 6-phosphate <=> alpha-D-Glucose. Protein N(pi)-phospho-L-histidine + D-Glucose <=> Protein histidine + alpha-D-Glucose 6-phosphate (R02738, EC 2.7.1.199). Catalysed by sugar PTS system EIIA component: KGD84_05825.
- CMP <=> Cytidine. CMP + H2O <=> Cytidine + Orthophosphate (R00511, EC 3.1.3.5). Catalysed by 5'-nucleotidase: KGD84_11790; 5'-nucleotidase / UDP-sugar diphosphatase: KGD84_05240.
- Cytidine <=> Uridine. Cytidine + H2O <=> Uridine + Ammonia (R01878, EC 3.5.4.5). Catalysed by cytidine deaminase: KGD84_09010.
- CDP <=> CMP. ATP + CMP <=> ADP + CDP (R00512, EC 2.7.4.25). Catalysed by CMP/dCMP kinase: KGD84_22490.
- dCTP <=> dUTP. dCTP + H2O <=> dUTP + Ammonia (R02325, EC 3.5.4.13). Catalysed by dCTP deaminase: KGD84_30405.
- dUDP <=> dUMP. ATP + dUMP <=> ADP + dUDP (R02098, EC 2.7.4.9). Catalysed by dTMP kinase: KGD84_07495, tmk.
- Cadaverine <=> 5-Aminopentanal. Cadaverine + H2O + Oxygen <=> 5-Aminopentanal + Ammonia + Hydrogen peroxide (R06740, EC 1.4.3.21). Catalysed by primary-amine oxidase: KGD84_13230.
- L-Serine <=> Dehydroalanine. L-Serine <=> Dehydroalanine + H2O (R00590, EC 4.3.1.17). Catalysed by L-serine dehydratase: KGD84_25325.
- L-Serine <=> L-Cysteine. L-Serine + Hydrogen sulfide <=> L-Cysteine + H2O (R00891, EC 4.2.1.22). Catalysed by cystathionine beta-synthase: KGD84_27335.
- L-Serine <=> 5,10-Methylenetetrahydromethanopterin. L-Serine + 5,6,7,8-Tetrahydromethanopterin <=> 5,10-Methylenetetrahydromethanopterin + Glycine + H2O (R09099, EC 2.1.2.1). Catalysed by glycine hydroxymethyltransferase: KGD84_25320.
- D-Glycerate <=> 2-Hydroxy-3-oxopropanoate. D-Glycerate + NAD+ <=> 2-Hydroxy-3-oxopropanoate + NADH + H+ (R01745, EC 1.1.1.60). Catalysed by 2-hydroxy-3-oxopropionate reductase: KGD84_23755.
- D-Glycerate <=> 2-Hydroxy-3-oxopropanoate. D-Glycerate + NADP+ <=> 2-Hydroxy-3-oxopropanoate + NADPH + H+ (R01747, EC 1.1.1.60). Catalysed by 2-hydroxy-3-oxopropionate reductase: KGD84_23755.
- Chitin <=> N-Acetyl-D-glucosamine. Chitin + H2O <=> N-Acetyl-D-glucosamine + Chitin (R01206, EC 3.2.1.14). Catalysed by chitinase: KGD84_05630, KGD84_23595, KGD84_25675, KGD84_25680.
- Chitin <=> Chitobiose. Chitin + H2O <=> Chitobiose + Chitin (R02334, EC 3.2.1.14). Catalysed by chitinase: KGD84_05630, KGD84_23595, KGD84_25675, KGD84_25680.
- Chitobiose <=> N-Acetyl-D-glucosamine. Chitobiose + H2O <=> 2 N-Acetyl-D-glucosamine (R00022, EC 3.2.1.52). Catalysed by beta-N-acetylhexosaminidase: KGD84_05830, KGD84_24070; hexosaminidase: KGD84_24395.
- Uroporphyrinogen I <=> Coproporphyrinogen I. Uroporphyrinogen I <=> Coproporphyrinogen I + 4 CO2 (R04972, EC 4.1.1.37). Catalysed by uroporphyrinogen decarboxylase: hemE.
- Protoporphyrin <=> Magnesium protoporphyrin. ATP + Protoporphyrin + Magnesium cation + H2O <=> ADP + Orthophosphate + Magnesium protoporphyrin + 2 H+ (R03877, EC 6.6.1.1). Catalysed by magnesium chelatase subunit I: KGD84_27300.
- Heme <=> Heme O. Heme + H2O + trans,trans-Farnesyl diphosphate <=> Heme O + Diphosphate (R07411, EC 2.5.1.141). Catalysed by heme o synthase: KGD84_10365.
- Heme O <=> Heme A. Heme O + H2O + 2 Acceptor <=> Heme A + 2 Reduced acceptor (R07412, EC 1.17.99.9). Catalysed by heme a synthase: KGD84_10410.
